Glycine, serine, alanine, and threonine metabolism in Streptococcus mitis B6
Subsystem of AGORA2 Streptococcus mitis B6, a genome-scale metabolic model of Streptococcus mitis B6, version 2.01. It holds 11 reactions and 14 genes.

- L-aspartate + ATP -> 4-Phospho-L-aspartate + ADP in the cytosol. aspartate kinase, irreversible, encoded by 365659.3.1708.peg.
- L-Aspartate 4-semialdehyde + NADP+ + phosphate <-> 4-Phospho-L-aspartate + H+ + NADPH in the cytosol. aspartate-semialdehyde dehydrogenase (EC 1.2.1.11), encoded by 365659.3.1140_2.peg. MetaNetX MNXR832.
- Choline + NAD+ -> betaine aldehyde + H+ + NADH in the cytosol. choline dehydrogenase (EC 1.1.1.-, 1.1.1.1), encoded by smi_0231 or YP_003445356.1 or smi_0275 or YP_003446337.1. Rhea 33054; KEGG R08557; MetaNetX MNXR96697.
- S-Aminomethyldihydrolipoylprotein + 5,6,7,8-Tetrahydrofolate -> Dihydrolipolprotein + 5,10-Methylenetetrahydrofolate + Ammonium in the cytosol. glycine cleavage complex (EC 2.1.2.10), encoded by smi_0070. MetaNetX MNXR82977.
- L-serine + 5,6,7,8-Tetrahydrofolate <-> Glycine + H2O + 5,10-Methylenetetrahydrofolate in the cytosol. Glycine Hydroxymethyltransferase, Reversible (EC 2.1.2.1), encoded by 365659.3.1130.peg. Rhea 15484; KEGG R00945; MetaNetX MNXR100142.
- L-homoserine + NAD+ <-> L-Aspartate 4-semialdehyde + H+ + NADH in the cytosol. homoserine dehydrogenase (NADH) (EC 1.1.1.3), encoded by 365659.3.762.peg. MetaNetX MNXR3044.
- L-homoserine + NADP+ <-> L-Aspartate 4-semialdehyde + H+ + NADPH in the cytosol. homoserine dehydrogenase (NADPH) (EC 1.1.1.3), encoded by 365659.3.762.peg. MetaNetX MNXR3045.
- ATP + L-homoserine -> ADP + H+ + O-phosphonato-L-homoserine(2-) in the cytosol. homoserine kinase (EC 2.7.1.39), encoded by 365659.3.763_6.peg. Rhea 13988; KEGG R01771; MetaNetX MNXR100737.
- H2O + O-phosphonato-L-homoserine(2-) -> phosphate + L-threonine in the cytosol. Threonine Synthase (EC 4.2.3.1), encoded by 365659.3.187.peg. KEGG R01466; MetaNetX MNXR104846.
- L-threonine -> 2-Oxobutanoate + Ammonium in the cytosol. L-Threonine Deaminase (EC 4.3.1.19), encoded by 365659.3.1842_1.peg. KEGG R00996; MetaNetX MNXR104714.
- H2O + O-Phospho-L-serine -> phosphate + L-serine in the cytosol. Phosphoserine Phosphatase (L-Serine) (EC 3.1.3.3), encoded by 365659.3.1103_4.peg or 365659.3.1170_4.peg. Rhea 21211; KEGG R00582; MetaNetX MNXR103260.